Folate biosynthesis in Staphylococcus aureus subsp. aureus N315
Subsystem of Staphylococcus aureus subsp. aureus N315_GCF_000009645.1.seed (wupeng1998/PEAR), a genome-scale metabolic model of Staphylococcus aureus subsp. aureus N315. It holds 16 reactions and 12 genes.
The model file names no subsystems; reactions are grouped by the subsystem or pathway that their identifiers have in BiGG, VMH, KEGG or MetaCyc, so a group may be only a fragment of its pathway.

1. 5,6,7,8-tetrahydrobiopterin:NAD+ oxidoreductase, EC 1.5.1.34, 1.6.99.7
   NADH + H+ + Dihydrobiopterin <-> NAD + Tetrahydrobiopterin  (cytosol)
   Genes: WP_000069098.1

2. 5,6,7,8-tetrahydrobiopterin:NADP+ oxidoreductase, EC 1.5.1.34
   NADPH + H+ + Dihydrobiopterin <-> NADP + Tetrahydrobiopterin  (cytosol)
   Genes: WP_000069098.1

3. chorismate:L-glutamine aminotransferase, EC 2.6.1.85
   L-Glutamine + Chorismate <-> L-Glutamate + ADC  (cytosol)
   Genes: WP_001217791.1 or WP_000604514.1

4. 7,8-dihydropteroate:L-glutamate ligase (ADP-forming), EC 6.3.2.12, 6.3.2.17
   ATP + L-Glutamate + Dihydropteroate -> ADP + Phosphate + H+ + Dihydrofolate  (cytosol)
   Genes: WP_001108346.1 and WP_001108346.1

5. Tetrahydrofolate:L-glutamate gamma-ligase (ADP-forming), EC 6.3.2.17
   ATP + L-Glutamate + Tetrahydrofolate -> ADP + Phosphate + H+ + THF-L-glutamate  (cytosol)
   Genes: WP_001108346.1

6. 4-amino-4-deoxychorismate pyruvate-lyase, EC 4.1.3.38
   ADC -> Pyruvate + H+ + ABEE  (cytosol)
   Genes: WP_001175781.1

7. 2-amino-4-hydroxy-6-hydroxymethyl-7,8-dihydropteridine-diphosphate:4-aminobenzoate 2-amino-4-hydroxydihydropteridine-6-methenyltransferase, EC 2.5.1.15
   ABEE + 2-Amino-4-hydroxy-6-hydroxymethyl-7-8-dihydropteridinediphosphate -> PPi + H+ + Dihydropteroate  (cytosol)
   Genes: WP_000167944.1 or WP_000613722.1

8. 2-amino-4-hydroxy-6-hydroxymethyl-7,8-dihydropteridine:4-aminobenzoate 2-amino-4-hydroxydihydropteridine-6-methenyltransferase, EC 2.5.1.15
   ABEE + 6-hydroxymethyl dihydropterin <-> H2O + Dihydropteroate  (cytosol)
   Genes: WP_000167944.1 or WP_000613722.1

9. GTP 8,9-hydrolase, EC 3.5.4.16
   H2O + GTP -> Formamidopyrimidine nucleoside triphosphate  (cytosol)
   Genes: WP_000134236.1

10. formamidopyrimidine nucleoside triphosphate amidohydrolase, EC 3.5.4.16
   H2O + Formamidopyrimidine nucleoside triphosphate <-> Formate + H+ + 2,5-Diaminopyrimidine nucleoside triphosphate  (cytosol)
   Genes: WP_000134236.1

11. 2,5-Diaminopyrimidine nucleoside triphosphate mutase, EC 3.5.4.16
   2,5-Diaminopyrimidine nucleoside triphosphate <-> 2,5-Diamino-6-(5'-triphosphoryl-3',4'-trihydroxy-2'-oxopentyl)- amino-4-oxopyrimidine  (cytosol)
   Genes: WP_000134236.1

12. 2-Amino-4-hydroxy-6-(erythro-1,2,3-trihydroxypropyl) dihydropteridine triphosphate hydrolase, EC 3.5.4.16
   2,5-Diamino-6-(5'-triphosphoryl-3',4'-trihydroxy-2'-oxopentyl)- amino-4-oxopyrimidine -> H2O + 7,8-Dihydroneopterin 3'-triphosphate  (cytosol)
   Genes: WP_000134236.1 or WP_000683940.1

13. 2-Amino-4-hydroxy-6-(erythro-1,2,3-trihydroxypropyl) dihydropteridine triphosphate phosphohydrolase (alkaline optimum), EC 3.1.3.1
   3 H2O + 7,8-Dihydroneopterin 3'-triphosphate -> 3 Phosphate + 3 H+ + Dihydroneopterin  (cytosol)
   Genes: WP_000953755.1

14. 2-amino-4-hydroxy-6-(D-erythro-1,2,3-trihydroxypropyl)-7,8-dihydropteridine glycolaldehyde-lyase, EC 4.1.2.25
   Dihydroneopterin <-> Glycolaldehyde + 6-hydroxymethyl dihydropterin  (cytosol)
   Genes: WP_001154302.1

15. ATP:2-amino-4-hydroxy-6-hydroxymethyl-7,8-dihydropteridine 6'-pyrophosphotransferase, EC 2.7.6.3
   ATP + 6-hydroxymethyl dihydropterin -> AMP + H+ + 2-Amino-4-hydroxy-6-hydroxymethyl-7-8-dihydropteridinediphosphate  (cytosol)
   Genes: WP_000613722.1

16. 7-aminomethyl-7-carbaguanine:NADP+ oxidoreductase, EC 1.7.1.13
   2 NADP + Base Q <-> 2 NADPH + 3 H+ + 7-Cyano-7-deazaguanine  (cytosol)
   Genes: WP_000930014.1